A KEGG organism pathway
Organism: Rhodococcus pyridinivorans TG9 (Prokaryotes > Bacteria > Actinomycetota > Rhodococcus)
Projected from a reference pathway through KEGG orthologs, so not all of it need apply to this organism.

## Reactions
2-Hydroxy-2,4-pentadienoate => 4-Hydroxy-2-oxopentanoate. 2-Hydroxy-2,4-pentadienoate + H2O <=> 4-Hydroxy-2-oxopentanoate (R02601, EC 4.2.1.80). Catalysed by 2-keto-4-pentenoate hydratase: CEJ39_00070, CEJ39_02120.
4-Hydroxy-2-oxopentanoate => Pyruvate + Acetaldehyde. Acetaldehyde + Pyruvate <=> 4-Hydroxy-2-oxopentanoate (R00750, EC 4.1.3.39). Catalysed by 4-hydroxy 2-oxovalerate aldolase: dmpG (CEJ39_23375), dmpG (CEJ39_02110).
Acetaldehyde => Acetyl-CoA. Acetaldehyde + CoA + NAD+ <=> Acetyl-CoA + NADH + H+ (R00228, EC 1.2.1.10). Catalysed by acetaldehyde dehydrogenase: CEJ39_23370, CEJ39_02115.
2-Hydroxymuconate <=> gamma-Oxalocrotonate (R03966, EC 5.3.2.6). Catalysed by 4-oxalocrotonate tautomerase: CEJ39_00060, CEJ39_16015.
gamma-Oxalocrotonate => 2-Hydroxy-2,4-pentadienoate. gamma-Oxalocrotonate <=> 2-Hydroxy-2,4-pentadienoate + CO2 (R02602, EC 4.1.1.77). Catalysed by 2-oxo-3-hexenedioate decarboxylase: CEJ39_00065.

This pathway is Dioxin degradation - Rhodococcus pyridinivorans TG9.
KEGG pathway rby00621
Class: Metabolism > Xenobiotics biodegradation and metabolism

Dioxins and dioxin-like compounds, including PCDDs, PCDFs and PCBs, are persistent organic pollutants (POPs) that are resistant to environmental degradation. However, POPs can be degraded by certain microorganisms with acquisition of a novel set of enzymes, such as biphenyl degradation by Paraburkholderia xenovorans LB400 involving four novel enzymes encoded in operon-like structures. DDT, another POP, and carbazol are also known to be degraded in similar pathways.
